The modle of strain K12 (y1zh2/the-GEM-of-Kosakonia): Histidine metabolism
Organism: an organism or community that the file does not name
17 reactions and 17 genes.
The model file names no subsystems; reactions are grouped by the subsystem or pathway that their identifiers have in BiGG, VMH, KEGG or MetaCyc, so a group may be only a fragment of its pathway.

1. Allantoate amidinohydrolase  reversible, EC 3.5.3.4
   Allantoate + H2O <=> (-)-Ureidoglycolate + Urea  (cytosol)

2. Phosphoribosylpyrophosphate synthetase, EC 2.7.6.1
   ATP + Alpha-D-Ribose 5-phosphate => AMP + H+ + 5-Phospho-alpha-D-ribose 1-diphosphate  (cytosol)
   Genes: orf00354 or orf02024

3. ATP phosphoribosyltransferase, EC 2.4.2.17
   ATP + 5-Phospho-alpha-D-ribose 1-diphosphate => Diphosphate + 1-(5-Phosphoribosyl)-ATP  (cytosol)
   Genes: orf01606

4. Phosphoribosyl-ATP pyrophosphatase, EC 3.6.1.31
   H2O + 1-(5-Phosphoribosyl)-ATP => H+ + Diphosphate + 1-(5-Phosphoribosyl)-AMP  (cytosol)
   Genes: orf01599

5. Phosphoribosyl-AMP cyclohydrolase, EC 3.5.4.19
   H2O + 1-(5-Phosphoribosyl)-AMP => 1-(5-Phosphoribosyl)-5-[(5-phosphoribosylamino)methylideneamino]imidazole-4-carboxamide  (cytosol)
   Genes: orf01599

6. 1-(5-phosphoribosyl)-5-[(5-phosphoribosylamino)methylideneamino)imidazole-4-carboxamide isomerase, EC 5.3.1.16
   1-(5-Phosphoribosyl)-5-[(5-phosphoribosylamino)methylideneamino]imidazole-4-carboxamide <=> 5-[(5-phospho-1-deoxyribulos-1-ylamino)methylideneamino]-1-(5-phosphoribosyl)imidazole-4-carboxamide  (cytosol)
   Genes: orf01601

7. Imidazole-glycerol-3-phosphate synthase, EC 2.4.2.-, 4.1.3.-
   L-Glutamine + 5-[(5-phospho-1-deoxyribulos-1-ylamino)methylideneamino]-1-(5-phosphoribosyl)imidazole-4-carboxamide => 5-Amino-1-(5-Phospho-D-ribosyl)imidazole-4-carboxamide + D-erythro-1-(Imidazol-4-yl)glycerol 3-phosphate + L-Glutamate + H+  (cytosol)
   Genes: orf01600 and orf01602

8. Imidazoleglycerol-phosphate dehydratase, EC 4.2.1.19
   D-erythro-1-(Imidazol-4-yl)glycerol 3-phosphate => H2O + 3-(Imidazol-4-yl)-2-oxopropyl phosphate  (cytosol)
   Genes: orf01603

9. Histidinol-phosphate transaminase, EC 2.6.1.9
   L-Glutamate + 3-(Imidazol-4-yl)-2-oxopropyl phosphate => 2-Oxoglutarate + L-Histidinol phosphate  (cytosol)
   Genes: orf01604 or orf03356

10. Histidinol-phosphatase, EC 3.1.3.15
   H2O + L-Histidinol phosphate => L-Histidinol + Phosphate  (cytosol)
   Genes: orf01603 or orf03993

11. Histidinol dehydrogenase, EC 1.1.1.23
   H2O + L-Histidinol + 2 NAD+ => 3 H+ + L-Histidine + 2 NADH  (cytosol)
   Genes: orf01605

12. Histidase r, EC 4.3.1.3
   L-Histidine => Ammonium + Urocanate  (cytosol)
   Genes: orf01261

13. Urocanase, EC 4.2.1.49
   H2O + Urocanate => 4-Imidazolone-5-propanoate  (cytosol)
   Genes: orf01260

14. 4 Imidazolone 5 propanoate propionase
   4-Imidazolone-5-propanoate + H2O => N-Formimino-L-glutamate  (cytosol)
   Genes: orf01257

15. N Formimino L glutamate formiminohydrolase
   H2O + N-Formimino-L-glutamate => Formamide + L-Glutamate  (cytosol)
   Genes: orf01258

16. Imidazolonepropionase, EC 3.5.2.7
   4-Imidazolone-5-propanoate + H2O => N-Formimidoyl-L-glutamate  (cytosol)
   Genes: orf01257 or orf02728

17. Formimidoylglutamase, EC 3.5.3.8
   N-Formimidoyl-L-glutamate + H2O => Formamide + L-Glutamate  (cytosol)
   Genes: orf01258

Genes: orf01257, orf01606, orf01258, orf01261, orf01605, orf01603, orf03993, orf01604, orf03356, orf01600, orf01602, orf02728, orf01599, orf01601, orf00354, orf02024, orf01260